Organism: Bos taurus
Category: Metabolite Pathway / Metabolic
Propagated by homology from SMP0032523

Description
A triglyceride (TG, triacylglycerol, TAG, or triacylglyceride) is an ester derived from glycerol and three fatty acids. Triglycerides are the main constituents of body fat in humans and other animals, as well as vegetable fat. They are also present in the blood to enable the bidirectional transference of adipose fat and blood glucose from the liver, and are a major component of human skin oils. (Wikipedia) De novo biosynthesis of triglycerides is also known as the phosphatidic acid pathway, and it is mainly associated with the liver and adipose tissue. All membrane-localized enzymes are coloured dark green in the image. First, dihydroxyacetone phosphate (or glycerone phosphate) from glycolysis is used by the cytosolic enzyme glycerol-3-phosphate dehydrogenase [NAD(+)] to synthesize sn-glycerol 3-phosphate. Second, the mitochondrial outer membrane enzyme glycerol-3-phosphate acyltransferase esterifies an acyl-group to the sn-1 position of sn-glycerol 3-phosphate to form 1-acyl-sn-glycerol 3-phosphate (lysophosphatidic acid or LPA). The next three steps are localized to the endoplasmic reticulum membrane. The enzyme 1-acyl-sn-glycerol-3-phosphate acyltransferase converts LPA into phosphatidic acid (1,2-diacyl-sn-glycerol 3-phosphate) by esterifying an acyl-group to the sn-2 position of the glycerol backbone. Next, magnesium-dependent phosphatidate phosphatase catalyzes the conversion of phosphatidic acid into diacylglycerol. Last, the enzyme diacylglycerol O-acyltransferase synthesizes triacylglycerol from diacylglycerol and a fatty acyl-CoA.

Proteins
Glycerol-3-phosphate dehydrogenase [NAD(+)], cytoplasmic (GPD1, Q5EA88)

Metabolites
Coenzyme A; DG(14:1(9Z)/14:0/0:0); Dihydroxyacetone phosphate; Eicosadienoyl-CoA; Glycerol 3-phosphate; Hydrogen Ion; LysoPA(14:1(9Z)/0:0); Myristoleoyl-CoA; NAD; NADH; PA(14:1(9Z)/14:0); Phosphate; Tetradecanoyl-CoA ; TG(14:1(9Z)/14:0/20:2(11Z,14Z)); Water

Reactions among these elements
1. Dihydroxyacetone phosphate + NADH => Glycerol 3-phosphate + NAD; enzyme: Glycerol-3-phosphate dehydrogenase [NAD(+)], cytoplasmic (GPD1)
2. Myristoleoyl-CoA + Glycerol 3-phosphate => Coenzyme A + LysoPA(14:1(9Z)/0:0); enzyme: Glycerol-3-phosphate acyltransferase (GNPAT)
3. LysoPA(14:1(9Z)/0:0) + Tetradecanoyl-CoA  => Coenzyme A + PA(14:1(9Z)/14:0); enzyme: 1-Acyl-sn-glycerol-3-phosphate acyltransferase
4. PA(14:1(9Z)/14:0) + Water => DG(14:1(9Z)/14:0/0:0) + Phosphate; enzyme: Phosphatidate phosphatase
5. DG(14:1(9Z)/14:0/0:0) + Eicosadienoyl-CoA => TG(14:1(9Z)/14:0/20:2(11Z,14Z)) + Coenzyme A; enzyme: Diacylglycerol O-acyltransferase

References
PMID 16305752, PMID 16276094, PMID 11860120, PMID 19393038, PMID 11827942, PMID 12077321

Pathway: De Novo Triacylglycerol Biosynthesis TG(14:1(9Z)/14:0/20:2(11Z,14Z)) (SMP0159144)